Glycerolipid metabolism in Lactobacillus fermentum (strain CECT 5716)
Subsystem of Path2Models BMID000000142065, a genome-scale metabolic model of Lactobacillus fermentum (strain CECT 5716). It holds 6 reactions and 4 genes.
The model assigns no subsystems; reactions are grouped by the KEGG pathway of their KEGG reaction, so a group may be only a fragment of its pathway. Arrows are two-way because the pipeline did not curate directions.

reaction | equation | compartment | EC | gene rule | PMID
UDPglucose:1,2-diacylglycerol 3-D-glucosyltransferase | H(+) + UDP + 3-D-Glucosyl-1,2-diacylglycerol ⇌ UDP-D-glucose(2-) + 1,2-diacyl-sn-glycerol | intracellular | 2.4.1.157 | LC40_0885 | -
ATP:glycerol 3-phosphotransferase | H(+) + sn-glycerol 3-phosphate(2-) + ADP ⇌ ATP + alditol | intracellular | 2.7.1.30 | LC40_0728 | -
glycerol:NAD+ 2-oxidoreductase | H(+) + NADH(2-) + glycerone ⇌ NAD(+) + alditol | intracellular | 1.1.1.1, 1.1.1.14, 1.1.1.287, 1.1.1.6, 1.1.99.22 | LC40_0436 | -
glycerol:NADP+ 2-oxidoreductase (glycerone-forming) | H(+) + glycerone + NADPH ⇌ NADP(+) + alditol | intracellular | 1.1.1.-, 1.1.1.156 | LC40_0436 | -
sn-glycerol-3-phosphate phosphohydrolase | H2O + sn-glycerol 3-phosphate(2-) ⇌ alditol + phosphate | intracellular | 3.1.3.21 | LC40_0728 | -
Digalactosyl-diacylglycerol galactohydrolase | 3-[alpha-D-galactosyl-(1->6)-beta-D-galactosyl]-1,2-diacyl-sn-glycerol + H2O ⇌ D-galactopyranose + 1,2-diacyl-3-beta-D-galactosyl-sn-glycerol | intracellular | 3.2.1.22 | LC40_1129 | -